A KEGG organism pathway
Organism: Shewanella baltica OS155 (Prokaryotes > Bacteria > other Gammaproteobacteria > Shewanella)
Genes are placed on KEGG's reference pathway by orthology. The organism may not use every step.

## Genes
- Sbal_0351: AMP-dependent synthetase and ligase [K01897; EC 6.2.1.3]
- Sbal_0956: AMP-dependent synthetase and ligase [K01897; EC 6.2.1.3]
- Sbal_1864: AMP-dependent synthetase and ligase [K01897; EC 6.2.1.3]
- Sbal_4274: AMP-dependent synthetase and ligase [K01897; EC 6.2.1.3]
- Sbal_4027: alanine-glyoxylate aminotransferase [K00830; EC 2.6.1.44, 2.6.1.45, 2.6.1.51]
- Sbal_2475: isocitrate dehydrogenase, NADP-dependent [K00031; EC 1.1.1.42]
- Sbal_2832: hydroxymethylglutaryl-CoA lyase [K01640; EC 4.1.3.4]
- Sbal_0894: Catalase [K03781; EC 1.11.1.6]
- Sbal_1577: Catalase domain protein [K03781; EC 1.11.1.6]
- Sbal_1782: Superoxide dismutase [K04564; EC 1.15.1.1]

This pathway is Peroxisome - Shewanella baltica OS155.
KEGG pathway sbl04146
Class: Cellular Processes > Transport and catabolism

Peroxisomes are essential organelles that play a key role in redox signalling and lipid homeostasis. They contribute to many crucial metabolic processes such as fatty acid oxidation, biosynthesis of ether lipids and free radical detoxification. The biogenesis of peroxisomes starts with the early peroxins PEX3, PEX16 and PEX19 and proceeds via several steps. The import of membrane proteins into peroxisomes needs PEX19 for recognition, targeting and insertion via docking at PEX3. Matrix proteins in the cytosol are recognized by peroxisomal targeting signals (PTS) and transported to the docking complex at the peroxisomal membrane. Peroxisomes' deficiencies lead to severe and often fatal inherited peroxisomal disorders (PD). PDs are usually classified in two groups. The first group is disorders of peroxisome biogenesis which include Zellweger syndrome, and the second group is single peroxisomal enzyme deficiencies.
